One subsystem of AGORA2 Escherichia coli DEC10E, a genome-scale metabolic model of Escherichia coli DEC10E, version 2.01: 132 reactions and 11 genes.

1. 10-methyl-trans-undec-2-enoyl-ACPNAD+ oxidoreductase (A-specific), EC 1.3.1.9
   10-methyl-trans-undec-2-enoyl-ACP + H+ + NADH -> 10-methyl-undecanoyl-ACP + NAD+  (cytosol)
   Genes: BE83_RS16655
   MetaNetX MNXR27722

2. 10-methyl-undecanoyl-ACPmalonyl-[acyl-carrier-protein] C-acyltransferase (decarboxylating), EC 2.3.1.41
   10-methyl-undecanoyl-ACP + H+ + Malonyl-[acyl-carrier protein] -> 12-methyl-3-oxo-tridecanoyl-ACP + acyl carrier protein + CO2  (cytosol)
   Genes: BE83_RS17490 and BE83_RS17510
   MetaNetX MNXR47572

3. 12-methyl-3-oxo-tridecanoyl-ACPNADP+ oxidoreductase, EC 1.1.1.100
   12-methyl-3-oxo-tridecanoyl-ACP + H+ + NADPH <-> 12-methyl-3-hydroxy-tridecanoyl-ACP + NADP+  (cytosol)
   Genes: BE83_RS17500
   MetaNetX MNXR27700

4. Fatty-acyl-ACP synthase (n-C14:0ACP), reversed
   acyl carrier protein + CO2 + H2O + Myristoyl-ACP (n-C14:0ACP) + 2 NADP+ -> Dodecanoyl-ACP (n-C12:0ACP) + 3 H+ + Malonyl-[acyl-carrier protein] + 2 NADPH  (cytosol)
   MetaNetX MNXR55397

5. 3-oxoacyl-[acyl-carrier-protein] synthase (n-C14:0), EC 2.3.1.41
   Dodecanoyl-ACP (n-C12:0ACP) + H+ + Malonyl-[acyl-carrier protein] -> 3-Oxotetradecanoyl-[acyl-carrier protein] + acyl carrier protein + CO2  (cytosol)
   Genes: (BE83_RS17510 and BE83_RS17490) or BE83_RS11135
   MetaNetX MNXR81382

6. 3-oxoacyl-[acyl-carrier-protein] reductase (n-C14:0), EC 1.1.1.100
   3-Oxotetradecanoyl-[acyl-carrier protein] + H+ + NADPH <-> (R)-3-Hydroxytetradecanoyl-[acyl-carrier protein] + NADP+  (cytosol)
   Genes: BE83_RS17500
   MetaNetX MNXR68185

7. 3-hydroxyacyl-[acyl-carrier-protein] dehydratase (n-C14:0), EC 4.2.1.59
   (R)-3-Hydroxytetradecanoyl-[acyl-carrier protein] -> H2O + trans-Tetradec-2-enoyl-[acyl-carrier protein]  (cytosol)
   MetaNetX MNXR68170

8. enoyl-[acyl-carrier-protein] reductase (NADH) (n-C14:0), EC 1.3.1.9
   H+ + NADH + trans-Tetradec-2-enoyl-[acyl-carrier protein] -> Myristoyl-ACP (n-C14:0ACP) + NAD+  (cytosol)
   Genes: BE83_RS16655
   MetaNetX MNXR68773

9. 3-oxoacyl-[acyl-carrier-protein] synthase (n-C16:0), EC 2.3.1.41
   H+ + Malonyl-[acyl-carrier protein] + Myristoyl-ACP (n-C14:0ACP) -> 3-Oxohexadecanoyl-[acyl-carrier protein] + acyl carrier protein + CO2  (cytosol)
   Genes: (BE83_RS17510 and BE83_RS17490) or BE83_RS11135
   MetaNetX MNXR81383

10. 3-oxoacyl-[acyl-carrier-protein] reductase (n-C16:0), EC 1.1.1.100
   3-Oxohexadecanoyl-[acyl-carrier protein] + H+ + NADPH <-> R-3-hydroxypalmitoyl-[acyl-carrier protein] + NADP+  (cytosol)
   Genes: BE83_RS17500
   MetaNetX MNXR68186

11. 3-hydroxyacyl-[acyl-carrier-protein] dehydratase (n-C16:0), EC 4.2.1.59
   R-3-hydroxypalmitoyl-[acyl-carrier protein] -> H2O + trans-Hexadec-2-enoyl-[acyl-carrier protein]  (cytosol)
   MetaNetX MNXR68172

12. enoyl-[acyl-carrier-protein] reductase (NADH) (n-C16:0), EC 1.3.1.9
   H+ + NADH + trans-Hexadec-2-enoyl-[acyl-carrier protein] -> NAD+ + Palmitoyl-ACP (n-C16:0ACP)  (cytosol)
   Genes: BE83_RS16655
   MetaNetX MNXR74372

13. 3-oxoacyl-[acyl-carrier-protein] synthase (n-C18:0), EC 2.3.1.41
   H+ + Malonyl-[acyl-carrier protein] + Palmitoyl-ACP (n-C16:0ACP) -> 3-Oxooctadecanoyl-[acyl-carrier protein] + acyl carrier protein + CO2  (cytosol)
   Genes: BE83_RS17510 and BE83_RS17490
   MetaNetX MNXR79893

14. 3-oxoacyl-[acyl-carrier-protein] reductase (n-C18:0), EC 1.1.1.100
   3-Oxooctadecanoyl-[acyl-carrier protein] + H+ + NADPH <-> (R)-3-Hydroxyoctadecanoyl-[acyl-carrier protein] + NADP+  (cytosol)
   Genes: BE83_RS17500
   MetaNetX MNXR27735

15. 3-hydroxyacyl-[acyl-carrier-protein] dehydratase (n-C18:0), EC 4.2.1.59
   (R)-3-Hydroxyoctadecanoyl-[acyl-carrier protein] -> H2O + trans-octadec-2-enoyl-[acyl-carrier protein]  (cytosol)
   MetaNetX MNXR27736

16. enoyl-[acyl-carrier-protein] reductase (NADH) (n-C18:0), EC 1.3.1.9
   H+ + NADH + trans-octadec-2-enoyl-[acyl-carrier protein] -> NAD+ + Octadecanoyl-ACP (n-C18:0ACP)  (cytosol)
   Genes: BE83_RS16655
   MetaNetX MNXR27738

17. 3-oxoacyl-[acyl-carrier-protein] synthase (n-C10:0), EC 2.3.1.41
   H+ + Malonyl-[acyl-carrier protein] + Octanoyl-ACP (n-C8:0ACP) -> 3-Oxodecanoyl-[acyl-carrier protein] + acyl carrier protein + CO2  (cytosol)
   Genes: (BE83_RS17510 and BE83_RS17490) or BE83_RS11135
   MetaNetX MNXR81380

18. 3-oxoacyl-[acyl-carrier-protein] reductase (n-C10:0), EC 1.1.1.100
   3-Oxodecanoyl-[acyl-carrier protein] + H+ + NADPH <-> (R)-3-Hydroxydecanoyl-[acyl-carrier protein] + NADP+  (cytosol)
   Genes: BE83_RS17500
   MetaNetX MNXR68183

19. 3-hydroxyacyl-[acyl-carrier-protein] dehydratase (n-C10:0), EC 4.2.1.59
   (R)-3-Hydroxydecanoyl-[acyl-carrier protein] -> H2O + trans-Dec-2-enoyl-[acyl-carrier protein]  (cytosol)
   MetaNetX MNXR68167

20. enoyl-[acyl-carrier-protein] reductase (NADH) (n-C10:0), EC 1.3.1.9
   H+ + NADH + trans-Dec-2-enoyl-[acyl-carrier protein] -> Decanoyl-ACP (n-C10:0ACP) + NAD+  (cytosol)
   Genes: BE83_RS16655
   MetaNetX MNXR68768

21. 3-oxoacyl-[acyl-carrier-protein] synthase (n-C12:0), EC 2.3.1.41
   Decanoyl-ACP (n-C10:0ACP) + H+ + Malonyl-[acyl-carrier protein] -> 3-Oxododecanoyl-[acyl-carrier protein] + acyl carrier protein + CO2  (cytosol)
   Genes: (BE83_RS17490 and BE83_RS17510) or BE83_RS11135
   MetaNetX MNXR81381

22. 3-oxoacyl-[acyl-carrier-protein] reductase (n-C12:0), EC 1.1.1.100
   3-Oxododecanoyl-[acyl-carrier protein] + H+ + NADPH <-> (R)-3-Hydroxydodecanoyl-[acyl-carrier protein] + NADP+  (cytosol)
   Genes: BE83_RS17500
   MetaNetX MNXR68184

23. 3-hydroxyacyl-[acyl-carrier-protein] dehydratase (n-C12:0), EC 4.2.1.59
   (R)-3-Hydroxydodecanoyl-[acyl-carrier protein] -> H2O + trans-Dodec-2-enoyl-[acyl-carrier protein]  (cytosol)
   MetaNetX MNXR68168

24. enoyl-[acyl-carrier-protein] reductase (NADH) (n-C12:0), EC 1.3.1.9
   H+ + NADH + trans-Dodec-2-enoyl-[acyl-carrier protein] -> Dodecanoyl-ACP (n-C12:0ACP) + NAD+  (cytosol)
   Genes: BE83_RS16655
   MetaNetX MNXR68770

25. 10-methyl-dodecanoyl-ACPmalonyl-[acyl-carrier-protein] C-acyltransferase (decarboxylating), EC 2.3.1.41
   10-methyl-dodecanoyl-ACP + H+ + Malonyl-[acyl-carrier protein] -> 12-methyl-3-oxo-tetra-decanoyl-ACP + acyl carrier protein + CO2  (cytosol)
   Genes: BE83_RS17510 and BE83_RS17490
   MetaNetX MNXR47558

26. 12-methyl-3-oxo-tetra-decanoyl-ACPNADP+ oxidoreductase, EC 1.1.1.100
   12-methyl-3-oxo-tetra-decanoyl-ACP + H+ + NADPH <-> 12-methyl-3-hydroxy-tetra-decanoyl-ACP + NADP+  (cytosol)
   Genes: BE83_RS17500
   MetaNetX MNXR27650

27. 12-methyl-3-hydroxy-tetra-decanoyl-ACP hydro-lyase, EC 4.2.1.59
   12-methyl-3-hydroxy-tetra-decanoyl-ACP -> 12-methyl-trans-tetra-dec-2-enoyl-ACP + H2O  (cytosol)
   MetaNetX MNXR27651

28. 12-methyl-trans-tetra-dec-2-enoyl-ACPNAD+ oxidoreductase (A-specific), EC 1.3.1.9
   12-methyl-trans-tetra-dec-2-enoyl-ACP + H+ + NADH -> 12-methyl-tetra-decanoyl-ACP + NAD+  (cytosol)
   Genes: BE83_RS16655
   MetaNetX MNXR27711

29. 12-methyl-tetra-decanoyl-ACPmalonyl-[acyl-carrier-protein] C-acyltransferase (decarboxylating), EC 2.3.1.41
   12-methyl-tetra-decanoyl-ACP + H+ + Malonyl-[acyl-carrier protein] -> 14-methyl-3-oxo-hexa-decanoyl-ACP + acyl carrier protein + CO2  (cytosol)
   Genes: BE83_RS17510 and BE83_RS17490
   MetaNetX MNXR47559

30. 14-methyl-3-oxo-hexa-decanoyl-ACPNADP+ oxidoreductase, EC 1.1.1.100
   14-methyl-3-oxo-hexa-decanoyl-ACP + H+ + NADPH <-> 14-methyl-3-hydroxy-hexa-decanoyl-ACP + NADP+  (cytosol)
   Genes: BE83_RS17500
   MetaNetX MNXR27654

31. 14-methyl-3-hydroxy-hexa-decanoyl-ACP hydro-lyase, EC 4.2.1.59
   14-methyl-3-hydroxy-hexa-decanoyl-ACP -> 14-methyl-trans-hexa-dec-2-enoyl-ACP + H2O  (cytosol)
   MetaNetX MNXR27655

32. 14-methyl-trans-hexa-dec-2-enoyl-ACPNAD+ oxidoreductase (A-specific), EC 1.3.1.9
   14-methyl-trans-hexa-dec-2-enoyl-ACP + H+ + NADH -> 14-methyl-hexa-decanoyl-ACP + NAD+  (cytosol)
   Genes: BE83_RS16655
   MetaNetX MNXR27712

33. 11-methyl-dodecanoyl-ACPmalonyl-[acyl-carrier-protein] C-acyltransferase (decarboxylating), EC 2.3.1.41
   11-methyl-dodecanoyl-ACP + H+ + Malonyl-[acyl-carrier protein] -> 13-methyl-3-oxo-tetra-decanoyl-ACP + acyl carrier protein + CO2  (cytosol)
   Genes: BE83_RS17490 and BE83_RS17510
   MetaNetX MNXR47565

34. 13-methyl-3-oxo-tetra-decanoyl-ACPNADP+ oxidoreductase, EC 1.1.1.100
   13-methyl-3-oxo-tetra-decanoyl-ACP + H+ + NADPH <-> 13-methyl-3-hydroxy-tetra-decanoyl-ACP + NADP+  (cytosol)
   Genes: BE83_RS17500
   MetaNetX MNXR27675

35. 13-methyl-3-hydroxy-tetra-decanoyl-ACP hydro-lyase, EC 4.2.1.59
   13-methyl-3-hydroxy-tetra-decanoyl-ACP -> 13-methyl-trans-tetra-dec-2-enoyl-ACP + H2O  (cytosol)
   MetaNetX MNXR27676

36. 13-methyl-trans-tetra-dec-2-enoyl-ACPNAD+ oxidoreductase (A-specific), EC 1.3.1.9
   13-methyl-trans-tetra-dec-2-enoyl-ACP + H+ + NADH -> 13-methyl-tetra-decanoyl-ACP + NAD+  (cytosol)
   Genes: BE83_RS16655
   MetaNetX MNXR27717

37. 13-methyl-tetra-decanoyl-ACPmalonyl-[acyl-carrier-protein] C-acyltransferase (decarboxylating), EC 2.3.1.41
   13-methyl-tetra-decanoyl-ACP + H+ + Malonyl-[acyl-carrier protein] -> 15-methyl-3-oxo-hexa-decanoyl-ACP + acyl carrier protein + CO2  (cytosol)
   Genes: BE83_RS17490 and BE83_RS17510
   MetaNetX MNXR47566

38. 15-methyl-3-oxo-hexa-decanoyl-ACPNADP+ oxidoreductase, EC 1.1.1.100
   15-methyl-3-oxo-hexa-decanoyl-ACP + H+ + NADPH <-> 15-methyl-3-hydroxy-hexa-decanoyl-ACP + NADP+  (cytosol)
   Genes: BE83_RS17500
   MetaNetX MNXR27679

39. 15-methyl-3-hydroxy-hexa-decanoyl-ACP hydro-lyase, EC 4.2.1.59
   15-methyl-3-hydroxy-hexa-decanoyl-ACP -> 15-methyl-trans-hexa-dec-2-enoyl-ACP + H2O  (cytosol)
   MetaNetX MNXR27680

40. 15-methyl-trans-hexa-dec-2-enoyl-ACPNAD+ oxidoreductase (A-specific), EC 1.3.1.9
   15-methyl-trans-hexa-dec-2-enoyl-ACP + H+ + NADH -> 15-methyl-hexa-decanoyl-ACP + NAD+  (cytosol)
   Genes: BE83_RS16655
   MetaNetX MNXR27718

41. 12-methyl-tridecanoyl-ACPmalonyl-[acyl-carrier-protein] C-acyltransferase (decarboxylating), EC 2.3.1.41
   12-methyl-tridecanoyl-ACP + H+ + Malonyl-[acyl-carrier protein] -> 14-methyl-3-oxo-pentadecanoyl-ACP + acyl carrier protein + CO2  (cytosol)
   Genes: BE83_RS17510 and BE83_RS17490
   MetaNetX MNXR47573

42. 14-methyl-3-oxo-pentadecanoyl-ACPNADP+ oxidoreductase, EC 1.1.1.100
   14-methyl-3-oxo-pentadecanoyl-ACP + H+ + NADPH <-> 14-methyl-3-hydroxy-pentadecanoyl-ACP + NADP+  (cytosol)
   Genes: BE83_RS17500
   MetaNetX MNXR27704

43. 2-methylpropionyl-ACPmalonyl-[acyl-carrier-protein] C-acyltransferase (decarboxylating), EC 2.3.1.41
   2-methylpropionyl-ACP,isobutyryl-ACP + H+ + Malonyl-[acyl-carrier protein] -> 4-methyl-3-oxo-pentanoyl-ACP + acyl carrier protein + CO2  (cytosol)
   Genes: BE83_RS17510 and BE83_RS17490
   MetaNetX MNXR47568

44. 4-methyl-3-oxo-pentanoyl-ACPNADP+ oxidoreductase, EC 1.1.1.100
   4-methyl-3-oxo-pentanoyl-ACP + H+ + NADPH <-> 4-methyl-3-hydroxy-pentanoyl-ACP + NADP+  (cytosol)
   Genes: BE83_RS17500
   MetaNetX MNXR27684

45. 3-methylbutanoyl-ACPmalonyl-[acyl-carrier-protein] C-acyltransferase (decarboxylating), EC 2.3.1.41
   3-methylbutanoyl-ACP,isovaleryl-ACP + H+ + Malonyl-[acyl-carrier protein] -> 5-methyl-3-oxo-hexanoyl-ACP + acyl carrier protein + CO2  (cytosol)
   Genes: BE83_RS17510 and BE83_RS17490
   MetaNetX MNXR47561

46. 5-methyl-3-oxo-hexanoyl-ACPNADP+ oxidoreductase, EC 1.1.1.100
   5-methyl-3-oxo-hexanoyl-ACP + H+ + NADPH <-> 5-methyl-3-hydroxy-hexanoyl-ACP + NADP+  (cytosol)
   Genes: BE83_RS17500
   MetaNetX MNXR27659

47. 5-methyl-3-hydroxy-hexanoyl-ACP hydro-lyase, EC 4.2.1.59
   5-methyl-3-hydroxy-hexanoyl-ACP -> 5-methyl-trans-hex-2-enoyl-ACP + H2O  (cytosol)
   MetaNetX MNXR27660

48. 5-methyl-trans-hex-2-enoyl-ACPNAD+ oxidoreductase (A-specific), EC 1.3.1.9
   5-methyl-trans-hex-2-enoyl-ACP + H+ + NADH -> 5-methyl-hexanoyl-ACP + NAD+  (cytosol)
   Genes: BE83_RS16655
   MetaNetX MNXR27713

49. 5-methyl-hexanoyl-ACPmalonyl-[acyl-carrier-protein] C-acyltransferase (decarboxylating), EC 2.3.1.41
   5-methyl-hexanoyl-ACP + H+ + Malonyl-[acyl-carrier protein] -> 7-methyl-3-oxo-octanoyl-ACP + acyl carrier protein + CO2  (cytosol)
   Genes: BE83_RS17510 and BE83_RS17490
   MetaNetX MNXR47562

50. 7-methyl-3-oxo-octanoyl-ACPNADP+ oxidoreductase, EC 1.1.1.100
   7-methyl-3-oxo-octanoyl-ACP + H+ + NADPH <-> 7-methyl-3-hydroxy-octanoyl-ACP + NADP+  (cytosol)
   Genes: BE83_RS17500
   MetaNetX MNXR27663

51. 7-methyl-3-hydroxy-octanoyl-ACP hydro-lyase, EC 4.2.1.59
   7-methyl-3-hydroxy-octanoyl-ACP -> 7-methyl-trans-oct-2-enoyl-ACP + H2O  (cytosol)
   MetaNetX MNXR27664

52. 7-methyl-trans-oct-2-enoyl-ACPNAD+ oxidoreductase (A-specific), EC 1.3.1.9
   7-methyl-trans-oct-2-enoyl-ACP + H+ + NADH -> 7-methyl-octanoyl-ACP + NAD+  (cytosol)
   Genes: BE83_RS16655
   MetaNetX MNXR27714

53. 7-methyl-octanoyl-ACPmalonyl-[acyl-carrier-protein] C-acyltransferase (decarboxylating), EC 2.3.1.41
   7-methyl-octanoyl-ACP + H+ + Malonyl-[acyl-carrier protein] -> 9-methyl-3-oxo-decanoyl-ACP + acyl carrier protein + CO2  (cytosol)
   Genes: BE83_RS17490 and BE83_RS17510
   MetaNetX MNXR47563

54. 9-methyl-3-oxo-decanoyl-ACPNADP+ oxidoreductase, EC 1.1.1.100
   9-methyl-3-oxo-decanoyl-ACP + H+ + NADPH <-> 9-methyl-3-hydroxy-decanoyl-ACP + NADP+  (cytosol)
   Genes: BE83_RS17500
   MetaNetX MNXR27667

55. 9-methyl-3-hydroxy-decanoyl-ACP hydro-lyase, EC 4.2.1.59
   9-methyl-3-hydroxy-decanoyl-ACP -> 9-methyl-trans-dec-2-enoyl-ACP + H2O  (cytosol)
   MetaNetX MNXR27668

56. 9-methyl-trans-dec-2-enoyl-ACPNAD+ oxidoreductase (A-specific), EC 1.3.1.9
   9-methyl-trans-dec-2-enoyl-ACP + H+ + NADH -> 9-methyl-decanoyl-ACP + NAD+  (cytosol)
   Genes: BE83_RS16655
   MetaNetX MNXR27715

57. 9-methyl-decanoyl-ACPmalonyl-[acyl-carrier-protein] C-acyltransferase (decarboxylating), EC 2.3.1.41
   9-methyl-decanoyl-ACP + H+ + Malonyl-[acyl-carrier protein] -> 11-methyl-3-oxo-dodecanoyl-ACP + acyl carrier protein + CO2  (cytosol)
   Genes: BE83_RS17490 and BE83_RS17510
   MetaNetX MNXR47564

58. 11-methyl-3-oxo-dodecanoyl-ACPNADP+ oxidoreductase, EC 1.1.1.100
   11-methyl-3-oxo-dodecanoyl-ACP + H+ + NADPH <-> 11-methyl-3-hydroxy-dodecanoyl-ACP + NADP+  (cytosol)
   Genes: BE83_RS17500
   MetaNetX MNXR27671

59. 11-methyl-3-hydroxy-dodecanoyl-ACP hydro-lyase, EC 4.2.1.59
   11-methyl-3-hydroxy-dodecanoyl-ACP -> 11-methyl-trans-dodec-2-enoyl-ACP + H2O  (cytosol)
   MetaNetX MNXR27672

60. 11-methyl-trans-dodec-2-enoyl-ACPNAD+ oxidoreductase (A-specific), EC 1.3.1.9
   11-methyl-trans-dodec-2-enoyl-ACP + H+ + NADH -> 11-methyl-dodecanoyl-ACP + NAD+  (cytosol)
   Genes: BE83_RS16655
   MetaNetX MNXR27716

61. 4-methyl-3-oxo-hexanoyl-ACPmalonyl-[acyl-carrier-protein] C-acyltransferase (decarboxylating), EC 2.3.1.41
   2-methylbutanoyl-ACP,2-methylbutyryl-ACP + H+ + Malonyl-[acyl-carrier protein] -> 4-methyl-3-oxo-hexanoyl-ACP + acyl carrier protein + CO2  (cytosol)
   Genes: BE83_RS17490 and BE83_RS17510
   MetaNetX MNXR47554

62. 4-methyl-3-oxo-hexanoyl-ACPNADP+ oxidoreductase, EC 1.1.1.100
   4-methyl-3-oxo-hexanoyl-ACP + H+ + NADPH <-> 4-methyl-3-hydroxy-hexanoyl-ACP + NADP+  (cytosol)
   Genes: BE83_RS17500
   MetaNetX MNXR27634

63. 4-methyl-3-hydroxy-hexanoyl-ACP hydro-lyase, EC 4.2.1.59
   4-methyl-3-hydroxy-hexanoyl-ACP -> 4-methyl-trans-hex-2-enoyl-ACP + H2O  (cytosol)
   MetaNetX MNXR27635

64. 4-methyl-trans-hex-2-enoyl-ACPNAD+ oxidoreductase (A-specific), EC 1.3.1.9
   4-methyl-trans-hex-2-enoyl-ACP + H+ + NADH -> 4-methyl-hexanoyl-ACP + NAD+  (cytosol)
   Genes: BE83_RS16655
   MetaNetX MNXR27707

65. 4-methyl-hexanoyl-ACPmalonyl-[acyl-carrier-protein] C-acyltransferase (decarboxylating), EC 2.3.1.41
   4-methyl-hexanoyl-ACP + H+ + Malonyl-[acyl-carrier protein] -> 6-methyl-3-oxo-octanoyl-ACP + acyl carrier protein + CO2  (cytosol)
   Genes: BE83_RS17510 and BE83_RS17490
   MetaNetX MNXR47555

66. 6-methyl-3-oxo-octanoyl-ACPNADP+ oxidoreductase, EC 1.1.1.100
   6-methyl-3-oxo-octanoyl-ACP + H+ + NADPH <-> 6-methyl-3-hydroxy-octanoyl-ACP + NADP+  (cytosol)
   Genes: BE83_RS17500
   MetaNetX MNXR27638

67. 6-methyl-3-hydroxy-octanoyl-ACP hydro-lyase, EC 4.2.1.59
   6-methyl-3-hydroxy-octanoyl-ACP -> 6-methyl-trans-oct-2-enoyl-ACP + H2O  (cytosol)
   MetaNetX MNXR27639

68. 6-methyl-trans-oct-2-enoyl-ACPNAD+ oxidoreductase (A-specific), EC 1.3.1.9
   6-methyl-trans-oct-2-enoyl-ACP + H+ + NADH -> 6-methyl-octanoyl-ACP + NAD+  (cytosol)
   Genes: BE83_RS16655
   MetaNetX MNXR27708

69. 6-methyl-octanoyl-ACPmalonyl-[acyl-carrier-protein] C-acyltransferase (decarboxylating), EC 2.3.1.41
   6-methyl-octanoyl-ACP + H+ + Malonyl-[acyl-carrier protein] -> 8-methyl-3-oxo-decanoyl-ACP + acyl carrier protein + CO2  (cytosol)
   Genes: BE83_RS17510 and BE83_RS17490
   MetaNetX MNXR47556

70. 8-methyl-3-oxo-decanoyl-ACPNADP+ oxidoreductase, EC 1.1.1.100
   8-methyl-3-oxo-decanoyl-ACP + H+ + NADPH <-> 8-methyl-3-hydroxy-decanoyl-ACP + NADP+  (cytosol)
   Genes: BE83_RS17500
   MetaNetX MNXR27642

71. 8-methyl-3-hydroxy-decanoyl-ACP hydro-lyase, EC 4.2.1.59
   8-methyl-3-hydroxy-decanoyl-ACP -> 8-methyl-trans-dec-2-enoyl-ACP + H2O  (cytosol)
   MetaNetX MNXR27643

72. 8-methyl-trans-dec-2-enoyl-ACPNAD+ oxidoreductase (A-specific), EC 1.3.1.9
   8-methyl-trans-dec-2-enoyl-ACP + H+ + NADH -> 8-methyl-decanoyl-ACP + NAD+  (cytosol)
   Genes: BE83_RS16655
   MetaNetX MNXR27709

73. 8-methyl-decanoyl-ACPmalonyl-[acyl-carrier-protein] C-acyltransferase (decarboxylating), EC 2.3.1.41
   8-methyl-decanoyl-ACP + H+ + Malonyl-[acyl-carrier protein] -> 10-methyl-3-oxo-dodecanoyl-ACP + acyl carrier protein + CO2  (cytosol)
   Genes: BE83_RS17490 and BE83_RS17510
   MetaNetX MNXR47557

74. 10-methyl-3-oxo-dodecanoyl-ACPNADP+ oxidoreductase, EC 1.1.1.100
   10-methyl-3-oxo-dodecanoyl-ACP + H+ + NADPH <-> 10-methyl-3-hydroxy-dodecanoyl-ACP + NADP+  (cytosol)
   Genes: BE83_RS17500
   MetaNetX MNXR27646

75. 10-methyl-3-hydroxy-dodecanoyl-ACP hydro-lyase, EC 4.2.1.59
   10-methyl-3-hydroxy-dodecanoyl-ACP -> 10-methyl-trans-dodec-2-enoyl-ACP + H2O  (cytosol)
   MetaNetX MNXR27647

76. 10-methyl-trans-dodec-2-enoyl-ACPNAD+ oxidoreductase (A-specific), EC 1.3.1.9
   10-methyl-trans-dodec-2-enoyl-ACP + H+ + NADH -> 10-methyl-dodecanoyl-ACP + NAD+  (cytosol)
   Genes: BE83_RS16655
   MetaNetX MNXR27710

77. 4-methyl-pentanoyl-ACPmalonyl-[acyl-carrier-protein] C-acyltransferase (decarboxylating), EC 2.3.1.41
   4-methyl-pentanoyl-ACP + H+ + Malonyl-[acyl-carrier protein] -> 6-methyl-3-oxo-heptanoyl-ACP + acyl carrier protein + CO2  (cytosol)
   Genes: BE83_RS17510 and BE83_RS17490
   MetaNetX MNXR47569

78. 6-methyl-3-oxo-heptanoyl-ACPNADP+ oxidoreductase, EC 1.1.1.100
   6-methyl-3-oxo-heptanoyl-ACP + H+ + NADPH <-> 6-methyl-3-hydroxy-heptanoyl-ACP + NADP+  (cytosol)
   Genes: BE83_RS17500
   MetaNetX MNXR27688

79. 3-oxoacyl-[acyl-carrier-protein] synthase (n-C6:0), EC 2.3.1.41
   Butyryl-ACP (n-C4:0ACP) + H+ + Malonyl-[acyl-carrier protein] -> 3-Oxohexanoyl-[acyl-carrier protein] + acyl carrier protein + CO2  (cytosol)
   Genes: (BE83_RS17490 and BE83_RS17510) or BE83_RS11135
   MetaNetX MNXR81385

80. 3-oxoacyl-[acyl-carrier-protein] reductase (n-C6:0), EC 1.1.1.100
   3-Oxohexanoyl-[acyl-carrier protein] + H+ + NADPH <-> (R)-3-Hydroxyhexanoyl-[acyl-carrier protein] + NADP+  (cytosol)
   Genes: BE83_RS17500
   MetaNetX MNXR68190

81. 3-hydroxyacyl-[acyl-carrier-protein] dehydratase (n-C6:0), EC 4.2.1.59
   (R)-3-Hydroxyhexanoyl-[acyl-carrier protein] -> H2O + trans-Hex-2-enoyl-[acyl-carrier protein]  (cytosol)
   MetaNetX MNXR68177

82. enoyl-[acyl-carrier-protein] reductase (NADH) (n-C6:0), EC 1.3.1.9
   H+ + NADH + trans-Hex-2-enoyl-[acyl-carrier protein] -> Hexanoyl-ACP (n-C6:0ACP) + NAD+  (cytosol)
   Genes: BE83_RS16655
   MetaNetX MNXR68780

83. 3-oxoacyl-[acyl-carrier-protein] synthase (n-C8:0), EC 2.3.1.41
   H+ + Hexanoyl-ACP (n-C6:0ACP) + Malonyl-[acyl-carrier protein] -> 3-Oxooctanoyl-[acyl-carrier protein] + acyl carrier protein + CO2  (cytosol)
   Genes: (BE83_RS17490 and BE83_RS17510) or BE83_RS11135
   MetaNetX MNXR81386

84. 3-oxoacyl-[acyl-carrier-protein] reductase (n-C8:0), EC 1.1.1.100
   3-Oxooctanoyl-[acyl-carrier protein] + H+ + NADPH <-> (R)-3-Hydroxyoctanoyl-[acyl-carrier protein] + NADP+  (cytosol)
   Genes: BE83_RS17500
   MetaNetX MNXR68191

85. 3-hydroxyacyl-[acyl-carrier-protein] dehydratase (n-C8:0), EC 4.2.1.59
   (R)-3-Hydroxyoctanoyl-[acyl-carrier protein] -> H2O + trans-Oct-2-enoyl-[acyl-carrier protein]  (cytosol)
   MetaNetX MNXR68178

86. enoyl-[acyl-carrier-protein] reductase (NADH) (n-C8:0), EC 1.3.1.9
   H+ + NADH + trans-Oct-2-enoyl-[acyl-carrier protein] -> NAD+ + Octanoyl-ACP (n-C8:0ACP)  (cytosol)
   Genes: BE83_RS16655
   MetaNetX MNXR68782

87. 6-methyl-heptanoyl-ACPmalonyl-[acyl-carrier-protein] C-acyltransferase (decarboxylating), EC 2.3.1.41
   6-methyl-heptanoyl-ACP + H+ + Malonyl-[acyl-carrier protein] -> 8-methyl-3-oxo-nonanoyl-ACP + acyl carrier protein + CO2  (cytosol)
   Genes: BE83_RS17510 and BE83_RS17490
   MetaNetX MNXR47570

88. 8-methyl-3-oxo-nonanoyl-ACPNADP+ oxidoreductase, EC 1.1.1.100
   8-methyl-3-oxo-nonanoyl-ACP + H+ + NADPH <-> 8-methyl-3-hydroxy-nonanoyl-ACP + NADP+  (cytosol)
   Genes: BE83_RS17500
   MetaNetX MNXR27692

89. 8-methyl-nonanoyl-ACPmalonyl-[acyl-carrier-protein] C-acyltransferase (decarboxylating), EC 2.3.1.41
   8-methyl-nonanoyl-ACP + H+ + Malonyl-[acyl-carrier protein] -> 10-methyl-3-oxo-undecanoyl-ACP + acyl carrier protein + CO2  (cytosol)
   Genes: BE83_RS17490 and BE83_RS17510
   MetaNetX MNXR47571

90. 10-methyl-3-oxo-undecanoyl-ACPNADP+ oxidoreductase, EC 1.1.1.100
   10-methyl-3-oxo-undecanoyl-ACP + H+ + NADPH <-> 10-methyl-3-hydroxy-undecanoyl-ACP + NADP+  (cytosol)
   Genes: BE83_RS17500
   MetaNetX MNXR27696

91. beta-ketoacyl-ACP synthase, EC 2.3.1.41
   Acetyl-ACP + H+ + Malonyl-[acyl-carrier protein] -> acyl carrier protein + Acetoacetyl-ACP + CO2  (cytosol)
   Genes: (BE83_RS17510 and BE83_RS17490) or BE83_RS11135
   MetaNetX MNXR83172

92. 3-oxoacyl-[acyl-carrier-protein] reductase (n-C4:0), EC 1.1.1.100
   Acetoacetyl-ACP + H+ + NADPH <-> (3R)-3-Hydroxyacyl-[acyl-carrier protein] + NADP+  (cytosol)
   Genes: BE83_RS17500
   MetaNetX MNXR74285

93. 3-hydroxyacyl-[acyl-carrier-protein] dehydratase (n-C4:0), EC 4.2.1.59
   (3R)-3-Hydroxyacyl-[acyl-carrier protein] -> But-2-enoyl-[acyl-carrier protein] + H2O  (cytosol)
   MetaNetX MNXR71008

94. enoyl-[acyl-carrier-protein] reductase (NADH) (n-C4:0), EC 1.3.1.9
   But-2-enoyl-[acyl-carrier protein] + H+ + NADH -> Butyryl-ACP (n-C4:0ACP) + NAD+  (cytosol)
   Genes: BE83_RS16655

95. 12-methyl-trans-tridec-2-enoyl-ACPNAD+ oxidoreductase (A-specific), EC 1.3.1.9
   12-methyl-trans-tridec-2-enoyl-ACP + H+ + NADH -> 12-methyl-tridecanoyl-ACP + NAD+  (cytosol)
   Genes: BE83_RS16655
   MetaNetX MNXR27723

96. 14-methyl-trans-pentadec-2-enoyl-ACPNAD+ oxidoreductase (A-specific), EC 1.3.1.9
   14-methyl-trans-pentadec-2-enoyl-ACP + H+ + NADH -> 14-methyl-pentadecanoyl-ACP + NAD+  (cytosol)
   Genes: BE83_RS16655
   MetaNetX MNXR27724

97. 4-methyl-trans-pent-2-enoyl-ACPNAD+ oxidoreductase (A-specific), EC 1.3.1.9
   4-methyl-trans-pent-2-enoyl-ACP + H+ + NADH -> 4-methyl-pentanoyl-ACP + NAD+  (cytosol)
   Genes: BE83_RS16655
   MetaNetX MNXR27719

98. 6-methyl-trans-hept-2-enoyl-ACPNAD+ oxidoreductase (A-specific), EC 1.3.1.9
   6-methyl-trans-hept-2-enoyl-ACP + H+ + NADH -> 6-methyl-heptanoyl-ACP + NAD+  (cytosol)
   Genes: BE83_RS16655
   MetaNetX MNXR27720

99. 8-methyl-trans-non-2-enoyl-ACPNAD+ oxidoreductase (A-specific), EC 1.3.1.9
   8-methyl-trans-non-2-enoyl-ACP + H+ + NADH -> 8-methyl-nonanoyl-ACP + NAD+  (cytosol)
   Genes: BE83_RS16655
   MetaNetX MNXR27721

100. 3-hydroxyacyl-CoA dehydratase (3-hydroxyisobutyryl-CoA), EC 4.2.1.17
   2-Methylprop-2-enoyl-CoA + H2O -> (S)-3-Hydroxyisobutyryl-CoA  (cytosol)
   Genes: BE83_RS04100 or BE83_RS11055
   MetaNetX MNXR32870

101. 2-Methylprop-2-enoyl-CoA (2-Methylbut-2-enoyl-CoA), EC 4.2.1.17
   2-methylcrotonoyl-CoA(4-) + H2O <-> (2S,3S)-3-hydroxy-2-methylbutanoyl-CoA(4-)  (cytosol)
   Genes: BE83_RS04100 or BE83_RS11055
   MetaNetX MNXR1873

102. 3-hydroxyacyl-CoA dehydrogenase (2-Methylacetoacetyl-CoA), EC 1.1.1.35
   (2S,3S)-3-hydroxy-2-methylbutanoyl-CoA(4-) + NAD+ <-> 2-methylacetoacetyl-CoA(4-) + H+ + NADH  (cytosol)
   Genes: (unknown gene and (BE83_RS11055 or BE83_RS04100)) or (BE83_RS11055 or BE83_RS04100)
   MetaNetX MNXR2909

103. Fatty-Acid- Coenzyme A Ligase (Tetradecanoate), EC 6.2.1.3
   ATP + CoA + tetradecanoate (n-C14:0) -> AMP + Diphosphate + Tetradecanoyl-CoA (n-C14:0CoA)  (cytosol)
   Genes: WP_001295492.1 or BE83_RS14065

104. C160 Fatty Acid Activation, EC 6.2.1.3
   ATP + CoA + Hexadecanoate (n-C16:0) -> AMP + Palmitoyl-CoA (n-C16:0CoA) + Diphosphate  (cytosol)
   Genes: WP_001295492.1 or BE83_RS14065

105. Fatty-Acid- Coenzyme A Ligase (Hexadecenoate)
   ATP + CoA + Hexadecenoate (n-C16:1) <-> AMP + Hexadecenoyl-CoA (n-C16:1CoA) + Diphosphate  (cytosol)
   Genes: BE83_RS14065 or WP_001295492.1
   MetaNetX MNXR99156

106. C180 Fatty Acid Activation, EC 6.2.1.3
   ATP + CoA + octadecanoate (n-C18:0) -> AMP + Diphosphate + Stearoyl-CoA (n-C18:0CoA)  (cytosol)
   Genes: WP_001295492.1 or BE83_RS14065

107. C181 Fatty Acid Activation, EC 6.2.1.3
   ATP + CoA + octadecenoate (n-C18:1) -> AMP + Octadecenoyl-CoA (n-C18:1CoA) + Diphosphate  (cytosol)
   Genes: WP_001295492.1 or BE83_RS14065

108. fatty-acid--CoA ligase (ANTEISO15), EC 6.2.1.3
   ATP + CoA + Fatty acid (Anteiso-C15:0) <-> fa4coa,Anteiso-C15:0 CoA Anteisopentadecanoyl-CoA + AMP + Diphosphate  (cytosol)
   Genes: BE83_RS14065 or WP_001295492.1
   MetaNetX MNXR27602

109. fatty-acid--CoA ligase (ANTEISO17), EC 6.2.1.3
   ATP + CoA + Fatty acid (Anteiso-C17:0) <-> fa12coa,Anteiso-C17:0 CoA Anteisoheptadecanoyl-CoA + AMP + Diphosphate  (cytosol)
   Genes: WP_001295492.1 or BE83_RS14065
   MetaNetX MNXR27605

110. fatty-acid--CoA ligase (ISO14), EC 6.2.1.3
   ATP + CoA + Fatty acid (Iso-C14:0) <-> AMP + fa1coa,Iso-C14:0 CoA Isotetradecanoyl-CoA + Diphosphate  (cytosol)
   Genes: WP_001295492.1 or BE83_RS14065
   MetaNetX MNXR27601

111. fatty-acid--CoA ligase (ISO15), EC 6.2.1.3
   ATP + CoA + Fatty acid (Iso-C15:0) <-> AMP + fa3coa,Iso-C15:0 CoA Isopentadecanoyl-CoA + Diphosphate  (cytosol)
   Genes: WP_001295492.1 or BE83_RS14065
   MetaNetX MNXR27603

112. fatty-acid--CoA ligase (ISO16), EC 6.2.1.3
   ATP + CoA + Fatty acid (iso-C16:0) <-> AMP + fa6coa,Iso-C16:0 CoA Isohexadecanoyl-CoA + Diphosphate  (cytosol)
   Genes: BE83_RS14065 or WP_001295492.1
   MetaNetX MNXR27604

113. fatty-acid--CoA ligase (ISO17), EC 6.2.1.3
   ATP + CoA + Fatty acid (Iso-C17:0) <-> AMP + fa11coa, Iso-C17:0 CoA Isoheptadecanoyl-CoA + Diphosphate  (cytosol)
   Genes: BE83_RS14065 or WP_001295492.1
   MetaNetX MNXR27606

114. 3-hydroxyacyl-CoA dehydrogenase (acetoacetyl-CoA), EC 1.1.1.35
   Acetoacetyl-CoA + H+ + NADH <-> (S)-3-hydroxybutanoyl-CoA(4-) + NAD+  (cytosol)
   Genes: ((BE83_RS04100 or BE83_RS11055) and unknown gene) or (BE83_RS11055 or BE83_RS04100)
   MetaNetX MNXR2899

115. 3-hydroxyacyl-CoA dehydratase (3-hydroxybutanoyl-CoA), EC 4.2.1.17
   (S)-3-hydroxybutanoyl-CoA(4-) <-> crotonoyl-CoA(4-) + H2O  (cytosol)
   Genes: BE83_RS04100 or BE83_RS11055
   MetaNetX MNXR1863

116. 3-hydroxyacyl-CoA dehydrogenase (3-oxohexanoyl-CoA), EC 1.1.1.35
   3-Oxohexanoyl-CoA + H+ + NADH <-> (S)-3-Hydroxyhexanoyl-CoA + NAD+  (cytosol)
   Genes: (unknown gene and (BE83_RS11055 or BE83_RS04100)) or (BE83_RS11055 or BE83_RS04100)
   MetaNetX MNXR2901

117. 3-hydroxyacyl-CoA dehydrogenase (3-oxooctanoyl-CoA), EC 1.1.1.35
   3-Oxooctanoyl-CoA + H+ + NADH <-> (S)-3-Hydroxyoctanoyl-CoA + NAD+  (cytosol)
   Genes: ((BE83_RS11055 or BE83_RS04100) and unknown gene) or (BE83_RS04100 or BE83_RS11055)
   MetaNetX MNXR2902

118. 3-hydroxyacyl-CoA dehydratase (3-hydroxyoctanoyl-CoA), EC 4.2.1.17
   (S)-3-Hydroxyoctanoyl-CoA <-> H2O + trans-Oct-2-enoyl-CoA  (cytosol)
   Genes: BE83_RS11055 or BE83_RS04100
   MetaNetX MNXR1867

119. 3-hydroxyacyl-CoA dehydrogenase (3-oxodecanoyl-CoA), EC 1.1.1.35
   3-Oxodecanoyl-CoA + H+ + NADH <-> (S)-3-Hydroxydecanoyl-CoA + NAD+  (cytosol)
   Genes: ((BE83_RS11055 or BE83_RS04100) and unknown gene) or (BE83_RS11055 or BE83_RS04100)
   MetaNetX MNXR2903

120. 3-hydroxyacyl-CoA dehydratase (3-hydroxydecanoyl-CoA), EC 4.2.1.17
   (S)-3-Hydroxydecanoyl-CoA <-> trans-Dec-2-enoyl-CoA + H2O  (cytosol)
   Genes: BE83_RS04100 or BE83_RS11055
   MetaNetX MNXR1868

121. 3-hydroxyacyl-CoA dehydrogenase (3-oxododecanoyl-CoA), EC 1.1.1.35
   3-Oxododecanoyl-CoA + H+ + NADH <-> (S)-3-Hydroxydodecanoyl-CoA + NAD+  (cytosol)
   Genes: ((BE83_RS11055 or BE83_RS04100) and unknown gene) or (BE83_RS11055 or BE83_RS04100)
   MetaNetX MNXR2904

122. 3-hydroxyacyl-CoA dehydratase (3-hydroxydodecanoyl-CoA), EC 4.2.1.17
   (S)-3-Hydroxydodecanoyl-CoA <-> trans-Dodec-2-enoyl-CoA + H2O  (cytosol)
   Genes: BE83_RS04100 or BE83_RS11055
   MetaNetX MNXR1869

123. 3-hydroxyacyl-CoA dehydrogenase (3-oxotetradecanoyl-CoA), EC 1.1.1.35
   3-Oxotetradecanoyl-CoA + H+ + NADH <-> (S)-3-Hydroxytetradecanoyl-CoA + NAD+  (cytosol)
   Genes: ((BE83_RS11055 or BE83_RS04100) and unknown gene) or (BE83_RS04100 or BE83_RS11055)
   MetaNetX MNXR2905

124. 3-hydroxyacyl-CoA dehydratase (3-hydroxytetradecanoyl-CoA), EC 4.2.1.17
   (S)-3-Hydroxytetradecanoyl-CoA <-> H2O + trans-Tetradec-2-enoyl-CoA  (cytosol)
   Genes: BE83_RS11055 or BE83_RS04100
   MetaNetX MNXR1870

125. 3-hydroxyacyl-CoA dehydrogenase (3-oxohexadecanoyl-CoA), EC 1.1.1.35
   3-oxopalmitoyl-CoA(4-) + H+ + NADH <-> (S)-3-Hydroxyhexadecanoyl-CoA + NAD+  (cytosol)
   Genes: (unknown gene and (BE83_RS11055 or BE83_RS04100)) or (BE83_RS04100 or BE83_RS11055)
   MetaNetX MNXR2906

126. 3-hydroxyacyl-CoA dehydratase (3-hydroxyhexadecanoyl-CoA), EC 4.2.1.17
   (S)-3-Hydroxyhexadecanoyl-CoA <-> H2O + trans-Hexadec-2-enoyl-CoA  (cytosol)
   Genes: BE83_RS11055 or BE83_RS04100
   MetaNetX MNXR1871

127. 3-hydroxyadipyl-CoA dehydrogenase (NADH), EC 1.1.1.35
   (3S)-3-Hydroxyadipyl-CoA + NAD+ -> H+ + NADH + 3-Oxoadipyl-CoA  (cytosol)
   Genes: ((BE83_RS04100 or BE83_RS11055) and unknown gene) or (BE83_RS04100 or BE83_RS11055)
   MetaNetX MNXR60328

128. Palmitoyl Coenzyme A Hydrolase
   docosanoylcoa + H2O <-> CoA + Behenic acid + H+  (cytosol)
   Genes: BE83_RS12100 or BE83_RS21520
   MetaNetX MNXR103463

129. Palmitoyl Coenzyme A Hydrolase, EC 3.1.2.2
   H2O + tetracosanoyl-CoA (n-C24:0CoA) <-> CoA + H+ + lignocerate  (cytosol)
   Genes: BE83_RS12100 or BE83_RS21520

130. RE3237
   H2O + nervonyl coenzyme A <-> CoA + H+ + nervonate  (cytosol)
   Genes: BE83_RS21520 or BE83_RS12100
   MetaNetX MNXR103843

131. RE3238
   11-cis-eicosenoyl-CoA + H2O <-> Eicosenoic acid + CoA + H+  (cytosol)
   Genes: BE83_RS21520 or BE83_RS12100
   MetaNetX MNXR103844

132. RE3239
   cis-13-docosenoyl-CoA + H2O <-> CoA + docosenoic acid (C22:1) + H+  (cytosol)
   Genes: BE83_RS21520 or BE83_RS12100
   MetaNetX MNXR103845

Subsystem: Fatty acid synthesis